One subsystem of Model Exported from COBRA Toolbox (hongzhonglu/yeast_GEM_multi_omics_analysis), a genome-scale metabolic model of Saccharomyces cerevisiae S288C: 18 reactions and 24 genes.

reaction | equation | compartment | EC | gene rule | PMID
citrate to cis-aconitate(3-), cytoplasmic | citrate ⇌ cis-aconitate + H2O | cytoplasm | - | ACO1 | -
cis-aconitate(3-) to isocitrate | cis-aconitate + H2O ⇌ isocitrate | cytoplasm | - | ACO1 | -
fumarase, cytoplasmic | fumarate + H2O ⇌ (S)-malate | cytoplasm | - | FUM1 | -
malate dehydrogenase, cytoplasmic | (S)-malate + NAD ⇌ H+ + NADH + oxaloacetate | cytoplasm | - | MDH2 | -
malate dehydrogenase, peroxisomal | (S)-malate + NAD ⇌ H+ + NADH + oxaloacetate | cytoplasm | - | MDH3 | -
citrate synthase, peroxisomal | acetyl-CoA + H2O + oxaloacetate → citrate + coenzyme A + H+ | cytoplasm | - | CIT2 | -
cis-aconitate(3-) to isocitrate | cis-aconitate + H2O ⇌ isocitrate | cytoplasm | - | ACO1 | -
isocitrate dehydrogenase (NAD+) | isocitrate + NAD → 2-oxoglutarate + carbon dioxide + NADH | cytoplasm | - | IDH1 and IDH2 | -
oxoglutarate dehydrogenase (lipoamide) | 2-oxoglutarate + H+ + lipoamide → carbon dioxide + S(8)-succinyldihydrolipoamide | cytoplasm | - | (KGD2 and LPD1 and KGD1 and KGD4) or (KGD2 and LPD1 and KGD1) | -
oxoglutarate dehydrogenase (dihydrolipoamide S-succinyltransferase) | coenzyme A + S(8)-succinyldihydrolipoamide → dihydrolipoamide + succinyl-CoA | cytoplasm | - | (KGD2 and LPD1 and KGD1 and KGD4) or (KGD2 and LPD1 and KGD1) | -
succinate-CoA ligase (ADP-forming) | ADP + phosphate + succinyl-CoA → ATP + coenzyme A + succinate | cytoplasm | - | LSC2 and LSC1 | -
fumarate reductase | FADH2 + fumarate ⇌ FAD + H+ + succinate | cytoplasm | - | FRD1 | -
succinate dehydrogenase (ubiquinone-6) | succinate + ubiquinone-6 ⇌ fumarate + ubiquinol-6 | cytoplasm | - | (SDH4 and SDH9 and SDH3 and SDH2) or (SDH4 and SDH3 and SDH1 and SDH2) or (SHH4 and SDH9 and SDH3 and SDH2) | -
fumarase | fumarate + H2O ⇌ (S)-malate | cytoplasm | - | FUM1 | -
malate dehydrogenase | (S)-malate + NAD ⇌ H+ + NADH + oxaloacetate | cytoplasm | - | MDH1 | -
citrate synthase | acetyl-CoA + H2O + oxaloacetate → citrate + coenzyme A + H+ | cytoplasm | - | CIT1 or CIT3 | -
citrate to cis-aconitate(3-) | citrate ⇌ cis-aconitate + H2O | cytoplasm | - | ACO1 | -
isocitrate dehydrogenase | isocitrate + NADP(+) → 2-oxoglutarate + carbon dioxide + NADPH | cytoplasm | - | IDP1 | -

Subsystem: Citrate cycle (TCA cycle)